filtered-Reactions.tbl (DriesClose/Validation-PaRMMoSaHN): xanthine and xanthosine salvage
Organism: an organism or community that the file does not name
11 reactions and 2 genes.

reaction | equation | compartment | EC | gene rule | PMID
rxn01138_c0: Adenosine:phosphate alpha-D-ribosyltransferase | Phosphate + Adenosine <-> Adenine + Ribose 1-phosphate | cytosol | 2.4.2.1 | BCPNCO_10610 | -
rxn01859_c0: Deoxyadenosine:orthophosphate ribosyltransferase | Phosphate + Deoxyadenosine <-> Adenine + deoxyribose-1-phosphate | cytosol | 2.4.2.1 | BCPNCO_10610 | -
rxn01446_c0: Deoxyguanosine:orthophosphate ribosyltransferase | Phosphate + Deoxyguanosine <-> Guanine + deoxyribose-1-phosphate | cytosol | 2.4.2.2, 2.4.2.4 | BCPNCO_08025 or BCPNCO_10610 | -
rxn01548_c0: guanosine:phosphate alpha-D-ribosyltransferase | Phosphate + Guanosine <-> Ribose 1-phosphate + Guanine | cytosol | 2.4.2.1 | BCPNCO_10610 | -
rxn01358_c0: inosine:phosphate alpha-D-ribosyltransferase | Phosphate + Inosine <-> Ribose 1-phosphate + HYXN | cytosol | 2.4.2.1 | BCPNCO_10610 | -
rxn01985_c0: Deoxyinosine:orthophosphate ribosyltransferase | Phosphate + Deoxyinosine <-> HYXN + deoxyribose-1-phosphate | cytosol | 2.4.2.2, 2.4.2.4 | BCPNCO_08025 or BCPNCO_10610 | -
rxn01799_c0: deoxyuridine:orthophosphate 2-deoxy-D-ribosyltransferase | Phosphate + Deoxyuridine <-> Uracil + deoxyribose-1-phosphate | cytosol | 2.4.2.2, 2.4.2.4 | BCPNCO_08025 or BCPNCO_10610 | -
rxn01684_c0: purine-nucleoside:phosphate ribosyltransferase | Phosphate + Nebularine <-> Ribose 1-phosphate + Purine | cytosol | 2.4.2.1 | BCPNCO_10610 | -
rxn01646_c0: N-Ribosylnicotinamide:orthophosphate ribosyltransferase | Phosphate + N-Ribosylnicotinamide -> H+ + Ribose 1-phosphate + Nicotinamide | cytosol | 2.4.2.1 | BCPNCO_10610 | -
rxn01647_c0: Nicotinate D-ribonucleoside:orthophosphate ribosyltransferase | Phosphate + Nicotinate D-ribonucleoside -> H+ + Ribose 1-phosphate + Niacin | cytosol | 2.4.2.1 | BCPNCO_10610 | -
rxn01649_c0: Xanthosine:orthophosphate ribosyltransferase | Phosphate + Xanthosine -> Ribose 1-phosphate + XAN | cytosol | 2.4.2.1 | BCPNCO_10610 | -

Genes: BCPNCO_10610, BCPNCO_08025